De Novo Triacylglycerol Biosynthesis TG(10:0/i-15:0/a-25:0) (SMP0032165, PW033064)

Organism: Homo sapiens
Category: Metabolite Pathway / Metabolic

Description:
A triglyceride (TG, triacylglycerol, TAG, or triacylglyceride) is an ester derived from glycerol and three fatty acids. Triglycerides are the main constituents of body fat in humans and other animals, as well as vegetable fat. They are also present in the blood to enable the bidirectional transference of adipose fat and blood glucose from the liver, and are a major component of human skin oils. (Wikipedia) De novo biosynthesis of triglycerides is also known as the phosphatidic acid pathway, and it is mainly associated with the liver and adipose tissue. All membrane-localized enzymes are coloured dark green in the image. First, dihydroxyacetone phosphate (or glycerone phosphate) from glycolysis is used by the cytosolic enzyme glycerol-3-phosphate dehydrogenase [NAD(+)] to synthesize sn-glycerol 3-phosphate. Second, the mitochondrial outer membrane enzyme glycerol-3-phosphate acyltransferase esterifies an acyl-group to the sn-1 position of sn-glycerol 3-phosphate to form 1-acyl-sn-glycerol 3-phosphate (lysophosphatidic acid or LPA). The next three steps are localized to the endoplasmic reticulum membrane. The enzyme 1-acyl-sn-glycerol-3-phosphate acyltransferase converts LPA into phosphatidic acid (1,2-diacyl-sn-glycerol 3-phosphate) by esterifying an acyl-group to the sn-2 position of the glycerol backbone. Next, magnesium-dependent phosphatidate phosphatase catalyzes the conversion of phosphatidic acid into diacylglycerol. Last, the enzyme diacylglycerol O-acyltransferase synthesizes triacylglycerol from diacylglycerol and a fatty acyl-CoA.

Proteins:
Glycerol-3-phosphate acyltransferase 1, mitochondrial (GPAM, Q9HCL2); Glycerol-3-phosphate dehydrogenase [NAD(+)], cytoplasmic (GPD1, P21695); 1-acyl-sn-glycerol-3-phosphate acyltransferase alpha (AGPAT1, Q99943); Diacylglycerol O-acyltransferase 1 (DGAT1, O75907); Phosphatidate phosphatase LPIN1 (LPIN1, Q14693)

Metabolites:
Anteisopentacosanoyl-CoA; Coenzyme A; DG(10:0/i-15:0/0:0); Decanoyl-CoA; Dihydroxyacetone phosphate; Glycerol 3-phosphate; Hydrogen Ion; Isopentadecanoyl-CoA; LPA(10:0/0:0); NAD; NADH; PA(10:0/i-15:0); Phosphate; TG(10:0/i-15:0/a-25:0); Water

Steps:
1. NADH + Dihydroxyacetone phosphate + Hydrogen Ion => NAD + Glycerol 3-phosphate; catalysed by Glycerol-3-phosphate dehydrogenase [NAD(+)], cytoplasmic (GPD1)
2. Decanoyl-CoA + Glycerol 3-phosphate => Coenzyme A + LPA(10:0/0:0); catalysed by Glycerol-3-phosphate acyltransferase 1, mitochondrial (GPAM)
3. Isopentadecanoyl-CoA + LPA(10:0/0:0) => Coenzyme A + PA(10:0/i-15:0); catalysed by 1-acyl-sn-glycerol-3-phosphate acyltransferase alpha (AGPAT1)
4. Water + PA(10:0/i-15:0) => DG(10:0/i-15:0/0:0) + Phosphate; catalysed by Phosphatidate phosphatase LPIN1 (LPIN1)
5. DG(10:0/i-15:0/0:0) + Anteisopentacosanoyl-CoA => Coenzyme A + TG(10:0/i-15:0/a-25:0); catalysed by Diacylglycerol O-acyltransferase 1 (DGAT1)

Linked pathways:
Glycolysis via Dihydroxyacetone phosphate

References:
PMID 18238778, PMID 21873652, PMID 16214399, PMID 8944226, PMID 24549054, PMID 7772607, PMID 14702039, PMID 17974005